AGORA 1.03 Fusobacterium nucleatum subsp. vincentii 4_1_13: genome-scale metabolic model of Fusobacterium nucleatum subsp. vincentii 4_1_13
AGORA reconstructs the metabolism of human gut microbes semi-automatically (Magnusdottir et al. 2017, PMID 27893703).

The model has 1029 reactions, 935 metabolites and 536 genes. Metabolites by compartment: cytosol 818, extracellular space 117.

Subsystems (reactions, genes):
- Exchange/demand reaction: 132, 105
- Transport, extracellular: 126, 79
- Glycerophospholipid metabolism: 121, 17
- Fatty acid synthesis: 112, 9
- Nucleotide interconversion: 54, 16
- Vitamin B12 metabolism: 32, 21
- Folate metabolism: 28, 13
- Butanoate metabolism: 21, 6
- Glycolysis/gluconeogenesis: 21, 20
- Cell wall biosynthesis: 20, 18
- Lysine metabolism: 18, 5
- Pyruvate metabolism: 18, 20
- Peptide metabolism: 18, 3
- Biotin metabolism: 17, 7
- Lipopolysaccharide biosynthesis: 17, 20
- NAD metabolism: 17, 9
- Glycine, serine, alanine, and threonine metabolism: 14, 9
- Citric acid cycle: 13, 9
- Terpenoid backbone biosynthesis: 13, 9
- Purine catabolism: 11, 3
- Purine synthesis: 11, 9
- Methionine and cysteine metabolism: 11, 7
- Pyrimidine synthesis: 11, 15
- Aminosugar metabolism: 10, 11
- Vitamin B2 metabolism: 10, 6
- Fatty acid oxidation: 9, 5
- Phenylalanine metabolism: 9, 8
- Pentose phosphate pathway: 9, 7
- Arginine and proline metabolism: 8, 12
- Alanine and aspartate metabolism: 8, 11
- CoA synthesis: 7, 5
- Thiamine metabolism: 7, 10
- Pyrimidine catabolism: 7, 3
- Glutamate metabolism: 6, 5
- Valine, leucine, and isoleucine metabolism: 6, 7
- Starch and sucrose metabolism: 6, 3
- Reactions with no subsystem: 5, 9
- Heme synthesis: 5, 5
- Glyoxylate and dicarboxylate metabolism: 5, 0
- Nucleotide salvage pathway: 4, 5
- Vitamin B6 metabolism: 4, 3
- Histidine metabolism: 4, 4
- Galactose metabolism: 4, 5
- Pentose and glucuronate interconversions: 3, 3
- Cholesterol metabolism: 3, 3
- Propanoate metabolism: 3, 3
- Tryptophan metabolism: 2, 3
- Miscellaneous: 2, 0
- Ubiquinone and other terpenoid-quinone biosynthesis: 2, 1
- Nucleotide sugar metabolism: 2, 2
- Urea cycle: 2, 1
- tRNA Charging: 2, 2
- Unassigned: 2, 1
- Others: 2, 2
- Tropane, piperidine and pyridine alkaloid biosynthesis: 1, 0
- Methane metabolism: 1, 0
- beta-Alanine metabolism: 1, 0
- Glutathione metabolism: 1, 3
- Nitrogen metabolism: 1, 0
- Benzoate degradation: 1, 1
- Tetrahydrobiopterin metabolism: 1, 1
- Inositol phosphate metabolism: 1, 1
- Chloroalkane and chloroalkene degradation: 1, 0
- Naphthalene degradation: 1, 1
- Oxidative phosphorylation: 1, 1
- Biosynthesis of siderophore group nonribosomal peptides: 1, 1
- ROS detoxification: 1, 1
- Sulfur metabolism: 1, 1
- Tyrosine metabolism: 1, 1

Biomass reaction biomass525: 0.0078094 acyl carrier protein + 0.092476 Peptidoglycan polymer (n subunits) + 0.50006 L-alanine + 0.0078094 S-Adenosyl-L-methionine + 0.28827 L-argininium(1+) + 0.23468 L-asparagine + 0.23468 L-aspartate(1-) + 40.1701 ATP + 0.0078094 calcium(2+) + 0.0078094 Chloride + 0.0078094 Coenzyme A + 0.0078094 Co2+ + 0.12988 CTP + 0.0078094 Cu2+ + 0.08898 L-cysteine + 0.011747 dATP + 0.011747 dCTP + 0.011747 dGTP + DNA replication + 0.011747 dTTP + 0.0078094 Flavin adenine dinucleotide oxidized + 0.0078094 Fe2+ + 0.0078094 Fe3+ + 0.25601 L-glutamine + 0.25601 L-glutamate(1-) + 0.5958 Glycine + 0.2091 GTP + 34.7965 Water + 0.092623 L-histidine + 0.28255 L-isoleucine + 0.0078094 potassium + 0.43866 L-leucine + 0.33355 L-lysinium(1+) + 0.14934 L-methionine + 0.0078094 magnesium + 0.0078094 Mn2+ + 0.0078094 Nicotinamide adenine dinucleotide + 0.0078094 Nicotinamide adenine dinucleotide phosphate + 0.18056 L-phenylalanine + 0.21543 L-proline + Protein biosynthesis + 0.0078094 Pyridoxal 5-phosphate + 0.0078094 Riboflavin + RNA transcription + 0.2097 L-serine + 0.0078094 sulfate + 0.24665 L-threonine + 0.055157 L-tryptophan + 0.13425 L-tyrosine + 0.092476 Undecaprenyl diphosphate + 0.14027 UTP + 0.4116 L-valine + 0.0078094 Zinc => 0.092476 Peptidoglycan polymer (n-1 subunits) + 40 ADP + 0.0078094 apoprotein + Produced biomass + 40 proton + 39.9922 hydrogenphosphate + 0.6024 Diphosphate